Lipopolysaccharide biosynthesis in an organism or community that the file does not name
Subsystem of PR_BR_Cellulose (itsamit/BovineGut), a genome-scale metabolic model of an organism or community that the file does not name. It holds 34 reactions and 14 genes.
The model file names no subsystems; reactions are grouped by the subsystem or pathway that their identifiers have in BiGG, VMH, KEGG or MetaCyc, so a group may be only a fragment of its pathway.

1. CTP:3-deoxy-D-manno-octulosonate cytidylyltransferase, EC 2.7.7.38
   KDO + CTP => CMP-KDO + PPi + H+  (c0br)
   Genes: fig|6666666.1104739.peg.266

2. CMP 3 deoxy D manno oct 2 ulosonate KDO lipid IVA 3 deoxy D manno oct 2 ulosonate transferase, EC 2.4.99.13
   KDO-lipid IV(A) + CMP-KDO => H+ + kdo2-lipid iva + CMP  (c0br)
   Genes: unknown gene

3. Endotoxin Synthesis (lauroyl transferase), EC 2.3.1.-, 2.3.1.241
   Dodecanoyl-ACP + kdo2-lipid iva => Lauroyl-KDO2-lipid IV(A) + ACP  (c0br)
   Genes: unknown gene

4. Endotoxin Synthesis (myristoyl transferase), EC 2.3.1.-
   Myristoyl-ACP + Lauroyl-KDO2-lipid IV(A) => kdo2-lipid a + ACP  (c0br)
   Genes: unknown gene

5. CMP 3 deoxy D manno oct 2 ulosonate lipid IVA 3 deoxy D manno oct 2 ulosonate transferase, EC 2.4.99.12
   CMP-KDO + Lipid IV(A) => KDO-lipid IV(A) + H+ + CMP  (c0br)
   Genes: unknown gene

6. 3 Hydroxytetradecanoly acyl carrier protein UDP N acetyl glucosamine 3 O 3 hydroxytetradecanoyltransferase, EC 2.3.1.129
   H+ + HMA + UDP-N-acetylglucosamine => UDP-3-O-(beta-hydroxymyristoyl)-N-acetylglucosamine + ACP  (c0br)
   Genes: unknown gene

7. UDP 3 O 3R 3 hydroxymyristoyl N acetylglucosamine amidohydrolase, EC 3.5.1.108
   H2O + UDP-3-O-(beta-hydroxymyristoyl)-N-acetylglucosamine => UDP-3-O-(beta-hydroxymyristoyl)-D-glucosamine + Acetate  (c0br)
   Genes: unknown gene

8. 3R 3 hydroxymyristoyl acyl carrier protein UDP 3 O 3R 3 hydroxymyristoyl alpha D glucosamine N acetyltransferase, EC 2.3.1.191
   UDP-3-O-(beta-hydroxymyristoyl)-D-glucosamine + HMA => UDP-2,3-bis(3-hydroxytetradecanoyl)glucosamine + ACP  (c0br)
   Genes: unknown gene

9. UDP 2 3 bis3R 3 hydroxymyristoyl alpha D glucosamine 2 3 bis3R 3 hydroxymyristoyl beta D glucosaminyl 1 phosphate phosphohydrolase, EC 3.6.1.54
   UDP-2,3-bis(3-hydroxytetradecanoyl)glucosamine + H2O => Lipid X + UMP + 2 H+  (c0br)
   Genes: unknown gene

10. UDP 2 3 bis3 hydroxytetradecanoylglucosamine 2 3 bis 3 hydroxytetradecanoyl alpha D glucosaminyl 1 phosphate 2 3 bis3 hydroxytetradecanoyl glucosaminyltransferase, EC 2.4.1.182
   Lipid X + UDP-2,3-bis(3-hydroxytetradecanoyl)glucosamine => Lipid A disaccharide + UDP  (c0br)
   Genes: unknown gene

11. ATP 2 3 2 3 tetrakis3 hydroxytetradecanoyl D glucosaminyl beta D 1 6 glucosaminyl alpha phosphate 4 O phosphotransferase, EC 2.7.1.130
   Lipid A disaccharide + ATP => Lipid IV(A) + ADP + H+  (c0br)
   Genes: unknown gene

12. D glycero beta D manno heptose 7 phosphate aldose ketose isomerase, EC 5.3.1.28
   Sedoheptulose7-phosphate => D-Glycero-D-manno-heptose7-phosphate  (c0br)
   Genes: unknown gene

13. ATP D glycero beta D manno heptose 7 phosphate 1 phosphotransferase, EC 2.7.1.167
   D-Glycero-D-manno-heptose7-phosphate + ATP => D-Glycero-D-manno-heptose1-7-bisphosphate + H+ + ADP  (c0br)
   Genes: unknown gene

14. D glycero beta D manno heptose 1 7 bisphosphate 7 phosphohydrolase, EC 3.1.3.82
   H2O + D-Glycero-D-manno-heptose1-7-bisphosphate => D-Glycero-D-manno-heptose1-phosphate + Phosphate  (c0br)
   Genes: unknown gene

15. ATP D glycero beta D manno heptose 1 phosphate adenylyltransferase, EC 2.7.7.70
   D-Glycero-D-manno-heptose1-phosphate + ATP => ADP-D-glycero-D-manno-heptose + PPi  (c0br)
   Genes: unknown gene

16. ADP-D-glycero-D-manno-heptose 6-epimerase, EC 5.1.3.20
   ADP-D-glycero-D-manno-heptose => ADP-L-glycero-D-manno-heptose  (c0br)
   Genes: unknown gene

17. phosphoenolpyruvate D arabinose 5 phosphate C 1 carboxyvinyltransferase phosphate hydrolysing 2 carboxy 2 oxoethyl forming, EC 2.5.1.55, 4.1.2.16
   H2O + Phosphoenolpyruvate + D-Arabinose5-phosphate => 3-Deoxy-D-manno-octulosonate8-phosphate + Phosphate  (c0pr)
   Genes: fig|6666666.670881.peg.1715 or fig|6666666.670881.peg.452

18. 3-Deoxy-D-manno-octulosonate-8-phosphate 8-phosphohydrolase, EC 3.1.3.45
   H2O + 3-Deoxy-D-manno-octulosonate8-phosphate => KDO + Phosphate  (c0pr)
   Genes: fig|6666666.670881.peg.1274

19. CTP:3-deoxy-D-manno-octulosonate cytidylyltransferase, EC 2.7.7.38
   CTP + KDO => CMP-KDO + PPi + H+  (c0pr)
   Genes: fig|6666666.670881.peg.1377 or fig|6666666.670881.peg.42

20. CMP 3 deoxy D manno oct 2 ulosonate KDO lipid IVA 3 deoxy D manno oct 2 ulosonate transferase, EC 2.4.99.13
   KDO-lipid IV(A) + CMP-KDO => H+ + CMP + kdo2-lipid iva  (c0pr)
   Genes: unknown gene

21. Endotoxin Synthesis (lauroyl transferase), EC 2.3.1.-, 2.3.1.241
   kdo2-lipid iva + Dodecanoyl-ACP => Lauroyl-KDO2-lipid IV(A) + ACP  (c0pr)
   Genes: fig|6666666.670881.peg.3048

22. Endotoxin Synthesis (myristoyl transferase), EC 2.3.1.-
   Lauroyl-KDO2-lipid IV(A) + Myristoyl-ACP => kdo2-lipid a + ACP  (c0pr)
   Genes: unknown gene

23. CMP 3 deoxy D manno oct 2 ulosonate lipid IVA 3 deoxy D manno oct 2 ulosonate transferase, EC 2.4.99.12
   Lipid IV(A) + CMP-KDO => CMP + KDO-lipid IV(A) + H+  (c0pr)
   Genes: unknown gene

24. 3 Hydroxytetradecanoly acyl carrier protein UDP N acetyl glucosamine 3 O 3 hydroxytetradecanoyltransferase, EC 2.3.1.129
   UDP-N-acetylglucosamine + H+ + HMA => UDP-3-O-(beta-hydroxymyristoyl)-N-acetylglucosamine + ACP  (c0pr)
   Genes: fig|6666666.670881.peg.1945 or fig|6666666.670881.peg.728

25. UDP 3 O 3R 3 hydroxymyristoyl N acetylglucosamine amidohydrolase, EC 3.5.1.108
   UDP-3-O-(beta-hydroxymyristoyl)-N-acetylglucosamine + H2O <=> Acetate + UDP-3-O-(beta-hydroxymyristoyl)-D-glucosamine  (c0pr)
   Genes: fig|6666666.670881.peg.729

26. 3R 3 hydroxymyristoyl acyl carrier protein UDP 3 O 3R 3 hydroxymyristoyl alpha D glucosamine N acetyltransferase, EC 2.3.1.191
   UDP-3-O-(beta-hydroxymyristoyl)-D-glucosamine + HMA => UDP-2,3-bis(3-hydroxytetradecanoyl)glucosamine + ACP  (c0pr)
   Genes: fig|6666666.670881.peg.730

27. UDP 2 3 bis3 hydroxytetradecanoylglucosamine 2 3 bis 3 hydroxytetradecanoyl alpha D glucosaminyl 1 phosphate 2 3 bis3 hydroxytetradecanoyl glucosaminyltransferase, EC 2.4.1.182
   UDP-2,3-bis(3-hydroxytetradecanoyl)glucosamine + Lipid X <=> UDP + Lipid A disaccharide  (c0pr)
   Genes: fig|6666666.670881.peg.18

28. ATP 2 3 2 3 tetrakis3 hydroxytetradecanoyl D glucosaminyl beta D 1 6 glucosaminyl alpha phosphate 4 O phosphotransferase, EC 2.7.1.130
   Lipid A disaccharide + ATP <=> Lipid IV(A) + ADP + H+  (c0pr)
   Genes: fig|6666666.670881.peg.309

29. UDP 2 3 bis3R 3 hydroxymyristoyl alpha D glucosamine 2 3 bis3R 3 hydroxymyristoyl beta D glucosaminyl 1 phosphate phosphohydrolase, EC 3.6.1.54
   H2O + UDP-2,3-bis(3-hydroxytetradecanoyl)glucosamine => 2 H+ + UMP + Lipid X  (c0pr)
   Genes: fig|6666666.670881.peg.2363

30. D glycero beta D manno heptose 7 phosphate aldose ketose isomerase, EC 5.3.1.28
   Sedoheptulose7-phosphate => D-Glycero-D-manno-heptose7-phosphate  (c0pr)
   Genes: unknown gene

31. ATP D glycero beta D manno heptose 7 phosphate 1 phosphotransferase, EC 2.7.1.167
   D-Glycero-D-manno-heptose7-phosphate + ATP => D-Glycero-D-manno-heptose1-7-bisphosphate + H+ + ADP  (c0pr)
   Genes: unknown gene

32. D glycero beta D manno heptose 1 7 bisphosphate 7 phosphohydrolase, EC 3.1.3.82
   D-Glycero-D-manno-heptose1-7-bisphosphate + H2O => D-Glycero-D-manno-heptose1-phosphate + Phosphate  (c0pr)
   Genes: unknown gene

33. ATP D glycero beta D manno heptose 1 phosphate adenylyltransferase, EC 2.7.7.70
   D-Glycero-D-manno-heptose1-phosphate + ATP => PPi + ADP-D-glycero-D-manno-heptose  (c0pr)
   Genes: unknown gene

34. ADP-D-glycero-D-manno-heptose 6-epimerase, EC 5.1.3.20
   ADP-D-glycero-D-manno-heptose => ADP-L-glycero-D-manno-heptose  (c0pr)
   Genes: unknown gene